One subsystem of AGORA2 Anaerococcus tetradius MJR8151, a genome-scale metabolic model of Anaerococcus tetradius MJR8151, version 2.01: 5 reactions and 4 genes.

1. D-Fructose 1-Phosphate D-Glyceraldehyde-3-Phosphate-Lyase, EC 4.1.2.13
   D-Fructose 1-phosphate <-> Dihydroxyacetone phosphate + D-Glyceraldehyde  (cytosol)
   Genes: HMPREF3200_RS02145
   Rhea 30854; KEGG R02568; MetaNetX MNXR99460

2. Hexokinase (D-Mannose:ATP), EC 2.7.1.1, 2.7.1.7
   ATP + D-Mannose -> ADP + H+ + D-Mannose 6-phosphate  (cytosol)
   Rhea 11031; KEGG R01326; MetaNetX MNXR95795

3. Mannose-6-Phosphate Isomerase, EC 5.3.1.8
   D-Mannose 6-phosphate <-> D-Fructose 6-phosphate  (cytosol)
   Genes: HMPREF3200_RS07430
   KEGG R01819; MetaNetX MNXR101382

4. sorbitol-6-phosphate dehydrogenase, EC 1.1.1.140
   NAD+ + D-Sorbitol 6-phosphate <-> D-Fructose 6-phosphate + H+ + NADH  (cytosol)
   Genes: HMPREF3200_RS00270
   MetaNetX MNXR84172

5. Hexokinase (D-Fructose:ATP), EC 2.7.1.1, 2.7.1.4
   ATP + D-Fructose -> ADP + D-Fructose 6-phosphate + H+  (cytosol)
   Genes: HMPREF3200_RS07420
   KEGG R00867; MetaNetX MNXR100614

Subsystem: Fructose and mannose metabolism